bin17.mdl (vicru93/Community-scale-metabolic-modelling-in-AD): Ubiquinone and other terpenoid-quinone biosynthesis
Organism: an organism or community that the file does not name
9 reactions and 4 genes.
The model file names no subsystems; reactions are grouped by the subsystem or pathway that their identifiers have in BiGG, VMH, KEGG or MetaCyc, so a group may be only a fragment of its pathway.

reaction | equation | compartment | EC | gene rule | PMID
L-Tyrosine:2-oxoglutarate aminotransferase | 2-Oxoglutarate + L-Tyrosine <-> L-Glutamate + p-hydroxyphenylpyruvate | cytosol | 2.6.1.57, 2.6.1.1, 2.6.1.9, 2.6.1.5 | (bin17.fa_assembly.RAST.CDS.802 and bin17.fa_assembly.RAST.CDS.1894 and bin17.fa_assembly.RAST.CDS.333_mRNA and bin17.fa_assembly.RAST.CDS.333) or bin17.fa_assembly.RAST.CDS.802 | -
all-trans-octaprenyl-diphosphate:4-hydroxybenzoate 3-octaprenyltransferase | 4-Hydroxybenzoate + Farnesylfarnesylgeraniol -> 3-Octaprenyl-4-hydroxybenzoate + PPi + H+ | cytosol | 2.5.1.39, 2.5.1.- | - | -
3-octaprenyl-4-hydroxybenzoate carboxy-lyase | H+ + 3-Octaprenyl-4-hydroxybenzoate -> CO2 + 2-Octaprenylphenol | cytosol | 4.1.1.- | - | -
Chorismate hydroxymutase | Chorismate -> Isochorismate | cytosol | 5.4.99.6, 5.4.4.2 | - | -
2-succinyl-5-enolpyruvyl-6-hydroxy-3-cyclohexene-1-carboxylate synthase | Isochorismate + 2-Oxoglutarate + H+ -> CO2 + 2-Succinyl-5-enolpyruvyl-6-hydroxy-3-cyclohexene-1-carboxylate | cytosol | 2.2.1.9 | - | -
2-succinyl-6-hydroxy-2,4-cyclohexadiene-1-carboxylate synthase | 2-Succinyl-5-enolpyruvyl-6-hydroxy-3-cyclohexene-1-carboxylate -> SHCHC + Pyruvate | cytosol | 4.2.99.20 | - | -
(1R,6R)-6-hydroxy-2-succinylcyclohexa-2,4-diene-1-carboxylate hydrolyase (2-succinylbenzoate-forming) | SHCHC -> H2O + Succinylbenzoate | cytosol | 4.2.1.113 | - | -
O-Succinylbenzoate:CoA ligase (AMP-forming) | Succinylbenzoate + ATP + CoA -> PPi + AMP + H+ + Succinylbenzoyl-CoA | cytosol | 6.2.1.26 | - | -
S-adenosyl-L-methionine:3-(all-trans-octaprenyl)benzene-1,2-diol 2-O-methyltransferase | S-Adenosyl-L-methionine + 2-Octaprenyl-6-hydroxyphenol -> S-Adenosyl-homocysteine + H+ + 2-Octaprenyl-6-methoxyphenol | cytosol | 2.1.1.222 | - | -